# D-Amino acid metabolism - Clostridium kluyveri NBRC 12016
KEGG pathway ckr00470
Organism: Clostridium kluyveri NBRC 12016 (Prokaryotes > Bacteria > Clostridia > Clostridium)
Projected from a reference pathway through KEGG orthologs, so not all of it need apply to this organism.
Class: Metabolism > Metabolism of other amino acids

[Reactions]
- L-Alanine <=> D-Alanine (R00401, EC 5.1.1.1). Catalysed by alanine racemase: CKR_3160.
- D-Alanine => D-Alanyl-D-alanine. ATP + 2 D-Alanine <=> ADP + Orthophosphate + D-Alanyl-D-alanine (R01150, EC 6.3.2.4). Catalysed by D-alanine-D-alanine ligase: CKR_2584.
- D-Glutamate => UDP-N-acetylmuramoyl-L-alanyl-D-glutamate. ATP + UDP-N-acetylmuramoyl-L-alanine + D-Glutamate <=> ADP + Orthophosphate + UDP-N-acetylmuramoyl-L-alanyl-D-glutamate (R02783, EC 6.3.2.9). Catalysed by UDP-N-acetylmuramoylalanine--D-glutamate ligase: CKR_0149.
- L-Glutamate <=> D-Glutamate (R00260, EC 5.1.1.3). Catalysed by glutamate racemase: CKR_0106.
- D-Cysteine => Pyruvate. D-Cysteine + H2O <=> Hydrogen sulfide + Ammonia + Pyruvate (R01874, EC 4.4.1.15). Catalysed by D-cysteine desulfhydrase: CKR_0446.
- LL-2,6-Diaminoheptanedioate <=> meso-2,6-Diaminoheptanedioate (R02735, EC 5.1.1.7). Catalysed by diaminopimelate epimerase: CKR_1101.
- meso-2,6-Diaminoheptanedioate => L-Lysine. meso-2,6-Diaminoheptanedioate <=> L-Lysine + CO2 (R00451, EC 4.1.1.20). Catalysed by diaminopimelate decarboxylase: CKR_0536.
